One subsystem of bin9.mdl (vicru93/Community-scale-metabolic-modelling-in-AD), a genome-scale metabolic model of an organism or community that the file does not name: 3 reactions and 4 genes.
The model file names no subsystems; reactions are grouped by the subsystem or pathway that their identifiers have in BiGG, VMH, KEGG or MetaCyc, so a group may be only a fragment of its pathway.

1. GTP:alpha-D-mannose-1-phosphate guanylyltransferase, EC 2.7.7.13
   GTP + D-Mannose1-phosphate => PPi + GDP-mannose  (cytosol)
   Genes: Bifidobacterium_thermacidophilum.CDS.356_mRNA and Bifidobacterium_thermacidophilum.CDS.356

2. D-Fructose 1-phosphate D-glyceraldehyde-3-phosphate-lyase, EC 4.1.2.13
   D-fructose-1-phosphate <=> Glycerone-phosphate + D-Glyceraldehyde  (cytosol)
   Genes: Bifidobacterium_thermacidophilum.CDS.544_mRNA and Bifidobacterium_thermacidophilum.CDS.544

3. GDP:D-mannose-1-phosphate guanylyltransferase, EC 2.7.7.22
   GDP + D-Mannose1-phosphate => Phosphate + GDP-mannose  (cytosol)
   Genes: Bifidobacterium_thermacidophilum.CDS.356_mRNA and Bifidobacterium_thermacidophilum.CDS.356

Genes: Bifidobacterium_thermacidophilum.CDS.356_mRNA, Bifidobacterium_thermacidophilum.CDS.356, Bifidobacterium_thermacidophilum.CDS.544_mRNA, Bifidobacterium_thermacidophilum.CDS.544

Subsystem: Fructose and mannose metabolism